Propanoate metabolism in Ruminococcus flavefaciens
Subsystem of 1265.0 (lanl/friendlyNets), a genome-scale metabolic model of Ruminococcus flavefaciens. It holds 5 reactions and 12 genes.
The model file names no subsystems; reactions are grouped by the subsystem or pathway that their identifiers have in BiGG, VMH, KEGG or MetaCyc, so a group may be only a fragment of its pathway.

1. propanoyl-CoA:formate C-propanoyltransferase, EC 2.3.1.-, 2.3.1.54
   CoA + 2-Oxobutyrate ⇌ Propionyl-CoA + Formate  (cytosol)
   Genes: MCM1229908.1 or MCM1229910.1 or MCM1233308.1

2. propanoyl-CoA:phosphate propanoyltransferase, EC 2.3.1.-, 2.3.1.222, 2.3.1.8
   Phosphate + Propionyl-CoA ⇌ Propionyl phosphate + CoA  (cytosol)
   Genes: MCM1236859.1

3. glycerone-phosphate phosphate-lyase (methylglyoxal-forming), EC 4.2.3.3
   Glycerone-phosphate → 2-Oxopropanal + Phosphate  (cytosol)
   Genes: MCM1230964.1

4. Propionyladenylate:CoA propionyltransferase, EC 6.2.1.1, 6.2.1.17
   Propionyladenylate + CoA → AMP + H+ + Propionyl-CoA  (cytosol)
   Genes: MCM1228494.1

5. Propane-1,3-diol:NAD+ 1-oxidoreductase, EC 1.1.1.1, 1.1.1.202
   Propanal + NADH + H+ ⇌ Optal + NAD  (cytosol)
   Genes: MCM1230992.1 or MCM1232453.1 or MCM1231544.1 or MCM1235364.1 or MCM1229826.1 or MCM1234322.1